Nicotinate and nicotinamide metabolism in an organism or community that the file does not name
Subsystem of bin_101 (hariszaf/microbetag), a genome-scale metabolic model of an organism or community that the file does not name. It holds 13 reactions and 8 genes.
The model file names no subsystems; reactions are grouped by the subsystem or pathway that their identifiers have in BiGG, VMH, KEGG or MetaCyc, so a group may be only a fragment of its pathway.

- Nicotinamide ribonucleotide + H2O => N-Ribosylnicotinamide + Phosphate in the cytosol. Nicotinamide ribonucleotide phosphohydrolase (EC 3.1.3.5), encoded by bin_101.peg.344.
- Phosphate + N-Ribosylnicotinamide <=> Nicotinamide + H+ + Ribose 1-phosphate in the cytosol. N-Ribosylnicotinamide:orthophosphate ribosyltransferase (EC 2.4.2.1), encoded by bin_101.peg.409 or bin_101.peg.409.
- Phosphate + Nicotinate D-ribonucleoside <=> H+ + Niacin + Ribose 1-phosphate in the cytosol. Nicotinate D-ribonucleoside:orthophosphate ribosyltransferase (EC 2.4.2.1), encoded by bin_101.peg.409.
- Niacin + H2O + ATP + PRPP => ADP + Phosphate + PPi + H+ + Nicotinate ribonucleotide in the cytosol. nicotinic acid mononucleotide pyrophosphorylase (EC 2.4.2.11, 6.3.4.21), encoded by bin_101.peg.404.
- Nicotinate ribonucleotide + H2O => Nicotinate D-ribonucleoside + Phosphate in the cytosol. Nicotinate D-ribonucleotide phosphohydrolase (EC 3.1.3.5), encoded by bin_101.peg.344.
- H2O + Nicotinate D-ribonucleoside => H+ + D-Ribose + Niacin in the cytosol. nicotinate D-ribonucleoside ribohydrolase, no gene assigned.
- PPi + Nicotinate ribonucleotide <=> PRPP + Niacin in the cytosol. Nicotinate D-ribonucleotide:diphosphate phosphoribosyltransferase (EC 2.4.2.11), encoded by bin_101.peg.404.
- H2O + Nicotinamide ribonucleotide <=> NH3 + Nicotinate ribonucleotide in the cytosol. Nicotinamide-D-ribonucleotide amidohydrolase (EC 3.5.1.42), encoded by bin_101.peg.1807.
- ATP + Nicotinate ribonucleotide <=> Deamido-NAD + PPi in the cytosol. ATP:nicotinamide-nucleotide adenylyltransferase (EC 2.7.7.1, 2.7.7.18), encoded by bin_101.peg.136.
- ATP + NH3 + Deamido-NAD => NAD + PPi + AMP + 2 H+ in the cytosol. deamido-NAD+:ammonia ligase (AMP-forming) (EC 6.3.1.5, 6.3.5.1), encoded by bin_101.peg.876.
- ATP + Nicotinamide ribonucleotide => NAD + PPi in the cytosol. ATP:nicotinamide-nucleotide adenylyltransferase (EC 2.7.7.1, 2.7.7.18), encoded by bin_101.peg.136.
- ATP + NAD => NADP + ADP + H+ in the cytosol. ATP:NAD+ 2'-phosphotransferase (EC 2.7.1.23), encoded by bin_101.peg.1145.
- O2 + L-Aspartate => Iminoaspartate + H2O2 + H+ in the cytosol. L-aspartate:oxygen oxidoreductase (EC 1.4.3.16), encoded by bin_101.peg.895.